# Neuropathy target esterase (gene PNPLA6, UniProt Q8IY17, HMDBP10677, locus 19p13.2); also called Patatin-like phospholipase domain-containing protein 6 (part 1 of 10)

Organism: Homo sapiens
Type: enzyme
EC: 3.1.1.5
Location: Endoplasmic reticulum membrane; Cytoplasmic side; Single-pass type I membrane protein
General function: Involved in metabolic process
Specific function: Phospholipase B that deacylates intracellular phosphatidylcholine (PtdCho), generating glycerophosphocholine (GroPtdCho). This deacylation occurs at both sn-2 and sn-1 positions of PtdCho. Its specific chemical modification by certain organophosphorus (OP) compounds leads to distal axonopathy.
Domains: Patatin (PF01734), cNMP_binding (PF00027)

## Reactions
2-lysophosphatidylcholine + Water = Glycerophosphocholine + a carboxylate (experimental data)
1-Acyl-sn-glycero-3-phosphocholine + Water = Glycerophosphocholine + Fatty acid (experimental data; R02746)
2-Acyl-sn-glycero-3-phosphocholine + Water = Glycerophosphocholine + Fatty acid (experimental data; R02747)
1-Acyl-sn-glycero-3-phosphoethanolamine + Water = Fatty acid + sn-glycero-3-Phosphoethanolamine (experimental data; R03416)
2-Acyl-sn-glycero-3-phosphoethanolamine + Water = Fatty acid + sn-glycero-3-Phosphoethanolamine (experimental data; R03417)

## Associated metabolites
Glycerophosphocholine; PC(16:0/16:0); PC(18:1(9Z)/18:1(9Z)); PC(14:0/14:0); PC(14:0/14:1(9Z)); PC(14:0/15:0); PC(14:0/16:0); PC(14:0/16:1(9Z)); PC(14:0/18:0); PC(14:0/18:1(11Z)); PC(14:0/18:1(9Z)); PC(14:0/18:2(9Z,12Z)); PC(14:0/18:3(6Z,9Z,12Z)); PC(14:0/18:3(9Z,12Z,15Z)); PC(14:0/18:4(6Z,9Z,12Z,15Z)); PC(14:0/20:0); PC(14:0/20:1(11Z)); PC(14:0/20:2(11Z,14Z)); PC(14:0/20:3(5Z,8Z,11Z)); PC(14:0/20:3(8Z,11Z,14Z)); PC(14:0/20:4(5Z,8Z,11Z,14Z)); PC(14:0/20:4(8Z,11Z,14Z,17Z)); PC(14:0/20:5(5Z,8Z,11Z,14Z,17Z)); PC(14:0/22:0); PC(14:0/22:1(13Z)); PC(14:0/22:2(13Z,16Z)); PC(14:0/22:4(7Z,10Z,13Z,16Z)); PC(14:0/22:5(4Z,7Z,10Z,13Z,16Z)); PC(14:0/22:5(7Z,10Z,13Z,16Z,19Z)); PC(14:0/22:6(4Z,7Z,10Z,13Z,16Z,19Z)); PC(14:0/24:0); PC(14:0/24:1(15Z)); PC(14:0/P-16:0); PC(14:0/P-18:0); PC(14:0/P-18:1(11Z)); PC(14:0/P-18:1(9Z)); PC(14:1(9Z)/14:0); PC(14:1(9Z)/14:1(9Z)); PC(14:1(9Z)/15:0); PC(14:1(9Z)/16:0); PC(14:1(9Z)/16:1(9Z)); PC(14:1(9Z)/18:0); PC(14:1(9Z)/18:1(11Z)); PC(14:1(9Z)/18:1(9Z)); PC(14:1(9Z)/18:2(9Z,12Z)); PC(14:1(9Z)/18:3(6Z,9Z,12Z)); PC(14:1(9Z)/18:3(9Z,12Z,15Z)); PC(14:1(9Z)/18:4(6Z,9Z,12Z,15Z)); PC(14:1(9Z)/20:0); PC(14:1(9Z)/20:1(11Z)); PC(14:1(9Z)/20:2(11Z,14Z)); PC(14:1(9Z)/20:3(5Z,8Z,11Z)); PC(14:1(9Z)/20:3(8Z,11Z,14Z)); PC(14:1(9Z)/20:4(5Z,8Z,11Z,14Z)); PC(14:1(9Z)/20:4(8Z,11Z,14Z,17Z)); PC(14:1(9Z)/20:5(5Z,8Z,11Z,14Z,17Z)); PC(14:1(9Z)/22:0); PC(14:1(9Z)/22:1(13Z)); PC(14:1(9Z)/22:2(13Z,16Z)); PC(14:1(9Z)/22:4(7Z,10Z,13Z,16Z)); PC(14:1(9Z)/22:5(4Z,7Z,10Z,13Z,16Z)); PC(14:1(9Z)/22:5(7Z,10Z,13Z,16Z,19Z)); PC(14:1(9Z)/22:6(4Z,7Z,10Z,13Z,16Z,19Z)); PC(14:1(9Z)/24:0); PC(14:1(9Z)/24:1(15Z)); PC(14:1(9Z)/P-16:0); PC(14:1(9Z)/P-18:0); PC(14:1(9Z)/P-18:1(11Z)); PC(14:1(9Z)/P-18:1(9Z)); PC(15:0/14:0); PC(15:0/14:1(9Z)); PC(15:0/15:0); PC(15:0/16:0); PC(15:0/16:1(9Z)); PC(15:0/18:0); PC(15:0/18:1(11Z)); PC(15:0/18:1(9Z)); PC(15:0/18:2(9Z,12Z)); PC(15:0/18:3(6Z,9Z,12Z)); PC(15:0/18:3(9Z,12Z,15Z)); PC(15:0/18:4(6Z,9Z,12Z,15Z)); PC(15:0/20:0); PC(15:0/20:1(11Z)); PC(15:0/20:2(11Z,14Z)); PC(15:0/20:3(5Z,8Z,11Z)); PC(15:0/20:3(8Z,11Z,14Z)); PC(15:0/20:4(5Z,8Z,11Z,14Z)); PC(15:0/20:4(8Z,11Z,14Z,17Z)); PC(15:0/20:5(5Z,8Z,11Z,14Z,17Z)); PC(15:0/22:1(13Z)); PC(15:0/22:0); PC(15:0/22:2(13Z,16Z)); PC(15:0/22:4(7Z,10Z,13Z,16Z)); PC(15:0/22:5(4Z,7Z,10Z,13Z,16Z)); PC(15:0/22:5(7Z,10Z,13Z,16Z,19Z)); PC(15:0/22:6(4Z,7Z,10Z,13Z,16Z,19Z)); PC(15:0/24:0); PC(15:0/24:1(15Z)); PC(15:0/P-16:0); PC(15:0/P-18:0); PC(15:0/P-18:1(11Z)); PC(15:0/P-18:1(9Z)); PC(16:0/14:0); PC(16:0/14:1(9Z)); PC(16:0/15:0); PC(16:0/16:1(9Z)); PC(16:0/18:0); PC(16:0/18:1(11Z)); PC(16:0/18:1(9Z)); PC(16:0/18:2(9Z,12Z)); PC(16:0/18:3(6Z,9Z,12Z)); PC(16:0/18:3(9Z,12Z,15Z)); PC(16:0/18:4(6Z,9Z,12Z,15Z)); PC(16:0/20:0); PC(16:0/20:1(11Z)); PC(16:0/20:2(11Z,14Z)); PC(16:0/20:3(5Z,8Z,11Z)); PC(16:0/20:3(8Z,11Z,14Z)); PC(16:0/20:4(5Z,8Z,11Z,14Z)); PC(16:0/20:4(8Z,11Z,14Z,17Z)); PC(16:0/20:5(5Z,8Z,11Z,14Z,17Z)); PC(16:0/22:0); PC(16:0/22:1(13Z)); PC(16:0/22:2(13Z,16Z)); PC(16:0/22:4(7Z,10Z,13Z,16Z)); PC(16:0/22:5(4Z,7Z,10Z,13Z,16Z)); PC(16:0/22:5(7Z,10Z,13Z,16Z,19Z)); PC(16:0/22:6(4Z,7Z,10Z,13Z,16Z,19Z)); PC(16:0/24:0); PC(16:0/24:1(15Z)); PC(16:0/P-16:0); PC(16:0/P-18:0); PC(16:0/P-18:1(11Z)); PC(16:0/P-18:1(9Z)); PC(16:1(9Z)/14:0); PC(16:1(9Z)/14:1(9Z)); PC(16:1(9Z)/15:0); PC(16:1(9Z)/16:0); PC(16:1(9Z)/16:1(9Z)); PC(16:1(9Z)/18:0); PC(16:1(9Z)/18:1(11Z)); PC(16:1(9Z)/18:1(9Z)); PC(16:1(9Z)/18:2(9Z,12Z)); PC(16:1(9Z)/18:3(6Z,9Z,12Z)); PC(16:1(9Z)/18:3(9Z,12Z,15Z)); PC(16:1(9Z)/18:4(6Z,9Z,12Z,15Z)); PC(16:1(9Z)/20:0); PC(16:1(9Z)/20:1(11Z)); PC(16:1(9Z)/20:2(11Z,14Z)); PC(16:1(9Z)/20:3(5Z,8Z,11Z)); PC(16:1(9Z)/20:3(8Z,11Z,14Z)); PC(16:1(9Z)/20:4(5Z,8Z,11Z,14Z)); PC(16:1(9Z)/20:4(8Z,11Z,14Z,17Z)); PC(16:1(9Z)/20:5(5Z,8Z,11Z,14Z,17Z)); PC(16:1(9Z)/22:0); PC(16:1(9Z)/22:1(13Z)); PC(16:1(9Z)/22:2(13Z,16Z)); PC(16:1(9Z)/22:4(7Z,10Z,13Z,16Z)); PC(16:1(9Z)/22:5(4Z,7Z,10Z,13Z,16Z)); PC(16:1(9Z)/22:6(4Z,7Z,10Z,13Z,16Z,19Z)); PC(16:1(9Z)/22:5(7Z,10Z,13Z,16Z,19Z)); PC(16:1(9Z)/24:0); PC(16:1(9Z)/24:1(15Z)); PC(16:1(9Z)/P-16:0); PC(16:1(9Z)/P-18:0); PC(16:1(9Z)/P-18:1(11Z)); PC(16:1(9Z)/P-18:1(9Z)); PC(18:0/14:0); PC(18:0/14:1(9Z)); PC(18:0/15:0); PC(18:0/16:0); PC(18:0/16:1(9Z)); PC(18:0/18:0); PC(18:0/18:1(11Z)); PC(18:0/18:1(9Z)); PC(18:0/18:2(9Z,12Z)); PC(18:0/18:3(6Z,9Z,12Z)); PC(18:0/18:3(9Z,12Z,15Z)); PC(18:0/18:4(6Z,9Z,12Z,15Z)); PC(18:0/20:0); PC(18:0/20:1(11Z)); PC(18:0/20:2(11Z,14Z)); PC(18:0/20:3(5Z,8Z,11Z)); PC(18:0/20:3(8Z,11Z,14Z)); PC(18:0/20:4(5Z,8Z,11Z,14Z)); PC(18:0/20:4(8Z,11Z,14Z,17Z)); PC(18:0/20:5(5Z,8Z,11Z,14Z,17Z)); PC(18:0/22:0); PC(18:0/22:1(13Z)); PC(18:0/22:2(13Z,16Z)); PC(18:0/22:4(7Z,10Z,13Z,16Z)); PC(18:0/22:5(4Z,7Z,10Z,13Z,16Z)); PC(18:0/22:5(7Z,10Z,13Z,16Z,19Z)); PC(18:0/22:6(4Z,7Z,10Z,13Z,16Z,19Z)); PC(18:0/24:0); PC(18:0/24:1(15Z)); PC(18:0/P-16:0); PC(18:0/P-18:0); PC(18:0/P-18:1(11Z)); PC(18:0/P-18:1(9Z)); PC(18:1(11Z)/14:0); PC(18:1(11Z)/14:1(9Z)); PC(18:1(11Z)/15:0); PC(18:1(11Z)/16:0); PC(18:1(11Z)/16:1(9Z)); PC(18:1(11Z)/18:0); PC(18:1(11Z)/18:1(11Z)); PC(18:1(11Z)/18:1(9Z)); PC(18:1(11Z)/18:2(9Z,12Z)); PC(18:1(11Z)/18:3(6Z,9Z,12Z)); PC(18:1(11Z)/18:3(9Z,12Z,15Z)); PC(18:1(11Z)/18:4(6Z,9Z,12Z,15Z)); PC(18:1(11Z)/20:0); PC(18:1(11Z)/20:1(11Z)); PC(18:1(11Z)/20:2(11Z,14Z)); PC(18:1(11Z)/20:3(5Z,8Z,11Z)); PC(18:1(11Z)/20:3(8Z,11Z,14Z)); PC(18:1(11Z)/20:4(5Z,8Z,11Z,14Z)); PC(18:1(11Z)/20:4(8Z,11Z,14Z,17Z)); PC(18:1(11Z)/20:5(5Z,8Z,11Z,14Z,17Z)); PC(18:1(11Z)/22:0); PC(18:1(11Z)/22:1(13Z)); PC(18:1(11Z)/22:2(13Z,16Z)); PC(18:1(11Z)/22:4(7Z,10Z,13Z,16Z)); PC(18:1(11Z)/22:5(4Z,7Z,10Z,13Z,16Z)); PC(18:1(11Z)/22:5(7Z,10Z,13Z,16Z,19Z)); PC(18:1(11Z)/22:6(4Z,7Z,10Z,13Z,16Z,19Z)); PC(18:1(11Z)/24:0); PC(18:1(11Z)/24:1(15Z)); PC(18:1(11Z)/P-16:0); PC(18:1(11Z)/P-18:0); PC(18:1(11Z)/P-18:1(11Z)); PC(18:1(11Z)/P-18:1(9Z)); PC(18:1(9Z)/14:0); PC(18:1(9Z)/14:1(9Z)); PC(18:1(9Z)/15:0); PC(18:1(9Z)/16:0); PC(18:1(9Z)/16:1(9Z)); PC(18:1(9Z)/18:0); PC(18:1(9Z)/18:1(11Z)); PC(18:1(9Z)/18:2(9Z,12Z)); PC(18:1(9Z)/18:3(6Z,9Z,12Z)); PC(18:1(9Z)/18:3(9Z,12Z,15Z)); PC(18:1(9Z)/18:4(6Z,9Z,12Z,15Z)); PC(18:1(9Z)/20:0); PC(18:1(9Z)/20:1(11Z)); PC(18:1(9Z)/20:2(11Z,14Z)); PC(18:1(9Z)/20:3(5Z,8Z,11Z)); PC(18:1(9Z)/20:3(8Z,11Z,14Z)); PC(18:1(9Z)/20:4(5Z,8Z,11Z,14Z)); PC(18:1(9Z)/20:4(8Z,11Z,14Z,17Z)); PC(18:1(9Z)/20:5(5Z,8Z,11Z,14Z,17Z)); PC(18:1(9Z)/22:0); PC(18:1(9Z)/22:1(13Z)); PC(18:1(9Z)/22:2(13Z,16Z)); PC(18:1(9Z)/22:4(7Z,10Z,13Z,16Z)); PC(18:1(9Z)/22:5(4Z,7Z,10Z,13Z,16Z)); PC(18:1(9Z)/22:5(7Z,10Z,13Z,16Z,19Z)); PC(18:1(9Z)/22:6(4Z,7Z,10Z,13Z,16Z,19Z)); PC(18:1(9Z)/24:0); PC(18:1(9Z)/24:1(15Z)); PC(18:1(9Z)/P-16:0); PC(18:1(9Z)/P-18:0); PC(18:1(9Z)/P-18:1(11Z)); PC(18:1(9Z)/P-18:1(9Z)); PC(18:2(9Z,12Z)/14:0); PC(18:2(9Z,12Z)/14:1(9Z)); PC(18:2(9Z,12Z)/15:0); PC(18:2(9Z,12Z)/16:0); PC(18:2(9Z,12Z)/16:1(9Z)); PC(18:2(9Z,12Z)/18:0); PC(18:2(9Z,12Z)/18:1(11Z)); PC(18:2(9Z,12Z)/18:1(9Z)); PC(18:2(9Z,12Z)/18:2(9Z,12Z)); PC(18:2(9Z,12Z)/20:3(5Z,8Z,11Z)); PC(18:2(9Z,12Z)/18:3(6Z,9Z,12Z)); PC(18:2(9Z,12Z)/18:3(9Z,12Z,15Z)); PC(18:2(9Z,12Z)/18:4(6Z,9Z,12Z,15Z)); PC(18:2(9Z,12Z)/20:0); PC(18:2(9Z,12Z)/20:1(11Z)); PC(18:2(9Z,12Z)/20:2(11Z,14Z)); PC(18:2(9Z,12Z)/20:3(8Z,11Z,14Z)); PC(18:2(9Z,12Z)/20:4(5Z,8Z,11Z,14Z)); PC(18:2(9Z,12Z)/20:4(8Z,11Z,14Z,17Z)); PC(18:2(9Z,12Z)/20:5(5Z,8Z,11Z,14Z,17Z)); PC(18:2(9Z,12Z)/22:0); PC(18:2(9Z,12Z)/22:1(13Z)); PC(18:2(9Z,12Z)/22:2(13Z,16Z)); PC(18:2(9Z,12Z)/22:4(7Z,10Z,13Z,16Z)); PC(18:2(9Z,12Z)/22:5(4Z,7Z,10Z,13Z,16Z)); PC(18:2(9Z,12Z)/22:5(7Z,10Z,13Z,16Z,19Z)); PC(18:2(9Z,12Z)/22:6(4Z,7Z,10Z,13Z,16Z,19Z)); PC(18:2(9Z,12Z)/24:0); PC(18:2(9Z,12Z)/24:1(15Z)); PC(18:2(9Z,12Z)/P-16:0); PC(18:2(9Z,12Z)/P-18:0); PC(18:2(9Z,12Z)/P-18:1(11Z)); PC(18:2(9Z,12Z)/P-18:1(9Z)); PC(18:3(6Z,9Z,12Z)/14:0); PC(18:3(6Z,9Z,12Z)/14:1(9Z)); PC(18:3(6Z,9Z,12Z)/15:0); PC(18:3(6Z,9Z,12Z)/16:0); PC(18:3(6Z,9Z,12Z)/16:1(9Z)); PC(18:3(6Z,9Z,12Z)/18:0); PC(18:3(6Z,9Z,12Z)/18:1(11Z)); PC(18:3(6Z,9Z,12Z)/18:1(9Z)); PC(18:3(6Z,9Z,12Z)/18:2(9Z,12Z)); PC(18:3(6Z,9Z,12Z)/18:3(6Z,9Z,12Z)); PC(18:3(6Z,9Z,12Z)/18:3(9Z,12Z,15Z)); PC(18:3(6Z,9Z,12Z)/18:4(6Z,9Z,12Z,15Z)); PC(18:3(6Z,9Z,12Z)/20:0); PC(18:3(6Z,9Z,12Z)/20:1(11Z)); PC(18:3(6Z,9Z,12Z)/20:2(11Z,14Z)); PC(18:3(6Z,9Z,12Z)/20:3(5Z,8Z,11Z)); PC(18:3(6Z,9Z,12Z)/20:3(8Z,11Z,14Z)); PC(18:3(6Z,9Z,12Z)/20:4(5Z,8Z,11Z,14Z)); PC(18:3(6Z,9Z,12Z)/20:4(8Z,11Z,14Z,17Z)); PC(18:3(6Z,9Z,12Z)/20:5(5Z,8Z,11Z,14Z,17Z)); PC(18:3(6Z,9Z,12Z)/22:0); PC(18:3(6Z,9Z,12Z)/22:1(13Z)); PC(18:3(6Z,9Z,12Z)/22:2(13Z,16Z)); PC(18:3(6Z,9Z,12Z)/22:4(7Z,10Z,13Z,16Z)); PC(18:3(6Z,9Z,12Z)/22:5(4Z,7Z,10Z,13Z,16Z)); PC(18:3(6Z,9Z,12Z)/22:5(7Z,10Z,13Z,16Z,19Z)); PC(18:3(6Z,9Z,12Z)/22:6(4Z,7Z,10Z,13Z,16Z,19Z)); PC(18:3(6Z,9Z,12Z)/24:0); PC(18:3(6Z,9Z,12Z)/24:1(15Z)); PC(18:3(6Z,9Z,12Z)/P-16:0); PC(18:3(6Z,9Z,12Z)/P-18:0); PC(18:3(6Z,9Z,12Z)/P-18:1(11Z)); PC(18:3(6Z,9Z,12Z)/P-18:1(9Z)); PC(18:3(9Z,12Z,15Z)/14:0); PC(18:3(9Z,12Z,15Z)/14:1(9Z)); PC(18:3(9Z,12Z,15Z)/15:0); PC(18:3(9Z,12Z,15Z)/16:0); PC(18:3(9Z,12Z,15Z)/16:1(9Z)); PC(18:3(9Z,12Z,15Z)/18:0); PC(18:3(9Z,12Z,15Z)/18:1(11Z)); PC(18:3(9Z,12Z,15Z)/18:1(9Z)); PC(18:3(9Z,12Z,15Z)/18:2(9Z,12Z)); PC(18:3(9Z,12Z,15Z)/18:3(6Z,9Z,12Z)); PC(18:3(9Z,12Z,15Z)/18:3(9Z,12Z,15Z)); PC(18:3(9Z,12Z,15Z)/18:4(6Z,9Z,12Z,15Z)); PC(18:3(9Z,12Z,15Z)/20:0); PC(18:3(9Z,12Z,15Z)/20:1(11Z)); PC(18:3(9Z,12Z,15Z)/20:2(11Z,14Z)); PC(18:3(9Z,12Z,15Z)/20:3(5Z,8Z,11Z)); PC(18:3(9Z,12Z,15Z)/20:3(8Z,11Z,14Z)); PC(18:3(9Z,12Z,15Z)/20:4(5Z,8Z,11Z,14Z)); PC(18:3(9Z,12Z,15Z)/20:4(8Z,11Z,14Z,17Z)); PC(18:3(9Z,12Z,15Z)/20:5(5Z,8Z,11Z,14Z,17Z)); PC(18:3(9Z,12Z,15Z)/22:0); PC(18:3(9Z,12Z,15Z)/22:1(13Z)); PC(18:3(9Z,12Z,15Z)/22:2(13Z,16Z)); PC(18:3(9Z,12Z,15Z)/22:4(7Z,10Z,13Z,16Z)); PC(18:3(9Z,12Z,15Z)/22:5(4Z,7Z,10Z,13Z,16Z)); PC(18:3(9Z,12Z,15Z)/22:5(7Z,10Z,13Z,16Z,19Z)); PC(18:3(9Z,12Z,15Z)/22:6(4Z,7Z,10Z,13Z,16Z,19Z)); PC(18:3(9Z,12Z,15Z)/24:0); PC(18:3(9Z,12Z,15Z)/24:1(15Z)); PC(18:3(9Z,12Z,15Z)/P-16:0); PC(18:3(9Z,12Z,15Z)/P-18:0); PC(18:3(9Z,12Z,15Z)/P-18:1(11Z)); PC(18:3(9Z,12Z,15Z)/P-18:1(9Z)); PC(18:4(6Z,9Z,12Z,15Z)/14:0); PC(18:4(6Z,9Z,12Z,15Z)/14:1(9Z)); PC(18:4(6Z,9Z,12Z,15Z)/15:0); PC(18:4(6Z,9Z,12Z,15Z)/16:0); PC(18:4(6Z,9Z,12Z,15Z)/16:1(9Z)); PC(18:4(6Z,9Z,12Z,15Z)/18:0); PC(18:4(6Z,9Z,12Z,15Z)/18:1(11Z)); PC(18:4(6Z,9Z,12Z,15Z)/18:1(9Z)); PC(18:4(6Z,9Z,12Z,15Z)/18:2(9Z,12Z)); PC(18:4(6Z,9Z,12Z,15Z)/18:3(6Z,9Z,12Z)); PC(18:4(6Z,9Z,12Z,15Z)/18:3(9Z,12Z,15Z)); PC(18:4(6Z,9Z,12Z,15Z)/18:4(6Z,9Z,12Z,15Z)); PC(18:4(6Z,9Z,12Z,15Z)/20:0); PC(18:4(6Z,9Z,12Z,15Z)/20:1(11Z)); PC(18:4(6Z,9Z,12Z,15Z)/20:2(11Z,14Z)); PC(18:4(6Z,9Z,12Z,15Z)/20:3(5Z,8Z,11Z)); PC(18:4(6Z,9Z,12Z,15Z)/20:3(8Z,11Z,14Z)); PC(18:4(6Z,9Z,12Z,15Z)/20:4(5Z,8Z,11Z,14Z)); PC(18:4(6Z,9Z,12Z,15Z)/20:4(8Z,11Z,14Z,17Z)); PC(18:4(6Z,9Z,12Z,15Z)/20:5(5Z,8Z,11Z,14Z,17Z)); PC(18:4(6Z,9Z,12Z,15Z)/22:0); PC(18:4(6Z,9Z,12Z,15Z)/22:1(13Z)); PC(18:4(6Z,9Z,12Z,15Z)/22:2(13Z,16Z)); PC(18:4(6Z,9Z,12Z,15Z)/22:4(7Z,10Z,13Z,16Z)); PC(18:4(6Z,9Z,12Z,15Z)/22:5(4Z,7Z,10Z,13Z,16Z)); PC(18:4(6Z,9Z,12Z,15Z)/22:5(7Z,10Z,13Z,16Z,19Z)); PC(18:4(6Z,9Z,12Z,15Z)/22:6(4Z,7Z,10Z,13Z,16Z,19Z)); PC(18:4(6Z,9Z,12Z,15Z)/24:0); PC(18:4(6Z,9Z,12Z,15Z)/24:1(15Z)); PC(18:4(6Z,9Z,12Z,15Z)/P-16:0); PC(18:4(6Z,9Z,12Z,15Z)/P-18:0); PC(18:4(6Z,9Z,12Z,15Z)/P-18:1(11Z)); PC(18:4(6Z,9Z,12Z,15Z)/P-18:1(9Z)); PC(20:0/14:0); PC(20:0/14:1(9Z)); PC(20:0/15:0); PC(20:0/16:0); PC(20:0/16:1(9Z)); PC(20:0/18:0); PC(20:0/18:1(11Z)); PC(20:0/18:1(9Z)); PC(20:0/18:2(9Z,12Z)); PC(20:0/18:3(6Z,9Z,12Z)); PC(20:0/18:3(9Z,12Z,15Z)); PC(20:0/18:4(6Z,9Z,12Z,15Z)); PC(20:0/20:0); PC(20:0/20:1(11Z)); PC(20:0/20:2(11Z,14Z)); PC(20:0/20:3(5Z,8Z,11Z)); PC(20:0/20:3(8Z,11Z,14Z)); PC(20:0/20:4(5Z,8Z,11Z,14Z)); PC(20:0/20:4(8Z,11Z,14Z,17Z)); PC(20:0/20:5(5Z,8Z,11Z,14Z,17Z)); PC(20:0/22:0); PC(20:0/22:1(13Z)); PC(20:0/22:2(13Z,16Z)); PC(20:0/22:4(7Z,10Z,13Z,16Z)); PC(20:0/22:5(4Z,7Z,10Z,13Z,16Z)); PC(20:0/22:5(7Z,10Z,13Z,16Z,19Z)); PC(20:0/22:6(4Z,7Z,10Z,13Z,16Z,19Z)); PC(20:0/24:0); PC(20:0/24:1(15Z)); PC(20:0/P-16:0); PC(20:0/P-18:0); PC(20:0/P-18:1(11Z)); PC(20:0/P-18:1(9Z)); PC(20:1(11Z)/14:0); PC(20:1(11Z)/14:1(9Z)); PC(20:1(11Z)/15:0); PC(20:1(11Z)/16:0); PC(20:1(11Z)/16:1(9Z)); PC(20:1(11Z)/18:0); PC(20:1(11Z)/18:1(11Z)); PC(20:1(11Z)/18:1(9Z)); PC(20:1(11Z)/18:2(9Z,12Z)); PC(20:1(11Z)/18:3(6Z,9Z,12Z)); PC(20:1(11Z)/18:3(9Z,12Z,15Z)); PC(20:1(11Z)/18:4(6Z,9Z,12Z,15Z)); PC(20:1(11Z)/20:0); PC(20:1(11Z)/20:1(11Z)); PC(20:1(11Z)/20:2(11Z,14Z)); PC(20:1(11Z)/20:3(5Z,8Z,11Z)); PC(20:1(11Z)/20:3(8Z,11Z,14Z)); PC(20:1(11Z)/20:4(5Z,8Z,11Z,14Z)); PC(20:1(11Z)/20:4(8Z,11Z,14Z,17Z)); PC(20:1(11Z)/20:5(5Z,8Z,11Z,14Z,17Z)); PC(20:1(11Z)/22:0); PC(20:1(11Z)/22:1(13Z)); PC(20:1(11Z)/22:2(13Z,16Z)); PC(20:1(11Z)/22:4(7Z,10Z,13Z,16Z)); PC(20:1(11Z)/22:5(4Z,7Z,10Z,13Z,16Z)); PC(20:1(11Z)/22:5(7Z,10Z,13Z,16Z,19Z)); PC(20:1(11Z)/22:6(4Z,7Z,10Z,13Z,16Z,19Z)); PC(20:1(11Z)/24:0); PC(20:1(11Z)/24:1(15Z)); PC(20:1(11Z)/P-16:0); PC(20:1(11Z)/P-18:0); PC(20:1(11Z)/P-18:1(11Z)); PC(20:1(11Z)/P-18:1(9Z)); PC(20:2(11Z,14Z)/14:0); PC(20:2(11Z,14Z)/14:1(9Z)); PC(20:2(11Z,14Z)/15:0); PC(20:2(11Z,14Z)/16:0); PC(20:2(11Z,14Z)/16:1(9Z)); PC(20:2(11Z,14Z)/18:0); PC(20:2(11Z,14Z)/18:1(11Z)); PC(20:2(11Z,14Z)/18:1(9Z)); PC(20:2(11Z,14Z)/18:2(9Z,12Z)); PC(20:2(11Z,14Z)/18:3(6Z,9Z,12Z)); PC(20:2(11Z,14Z)/18:3(9Z,12Z,15Z)); PC(20:2(11Z,14Z)/18:4(6Z,9Z,12Z,15Z)); PC(20:2(11Z,14Z)/20:0); PC(20:2(11Z,14Z)/20:1(11Z)); PC(20:2(11Z,14Z)/20:2(11Z,14Z)); PC(20:2(11Z,14Z)/20:3(5Z,8Z,11Z)); PC(20:2(11Z,14Z)/20:3(8Z,11Z,14Z)); PC(20:2(11Z,14Z)/20:4(5Z,8Z,11Z,14Z)); PC(20:2(11Z,14Z)/20:4(8Z,11Z,14Z,17Z)); PC(20:2(11Z,14Z)/20:5(5Z,8Z,11Z,14Z,17Z)); PC(20:2(11Z,14Z)/22:0); PC(20:2(11Z,14Z)/22:1(13Z)); PC(20:2(11Z,14Z)/22:2(13Z,16Z)); PC(20:2(11Z,14Z)/22:4(7Z,10Z,13Z,16Z)); PC(20:2(11Z,14Z)/22:5(4Z,7Z,10Z,13Z,16Z)); PC(20:2(11Z,14Z)/22:5(7Z,10Z,13Z,16Z,19Z)); PC(20:2(11Z,14Z)/22:6(4Z,7Z,10Z,13Z,16Z,19Z)); PC(20:2(11Z,14Z)/24:0); PC(20:2(11Z,14Z)/24:1(15Z)); PC(20:2(11Z,14Z)/P-16:0); PC(20:2(11Z,14Z)/P-18:0); PC(20:2(11Z,14Z)/P-18:1(11Z)); PC(20:2(11Z,14Z)/P-18:1(9Z)); PC(20:3(5Z,8Z,11Z)/14:0); PC(20:3(5Z,8Z,11Z)/14:1(9Z)); PC(20:3(5Z,8Z,11Z)/15:0); PC(20:3(5Z,8Z,11Z)/16:0); PC(20:3(5Z,8Z,11Z)/16:1(9Z)); PC(20:3(5Z,8Z,11Z)/18:0); PC(20:3(5Z,8Z,11Z)/18:1(11Z)); PC(20:3(5Z,8Z,11Z)/18:1(9Z)); PC(20:3(5Z,8Z,11Z)/18:2(9Z,12Z)); PC(20:3(5Z,8Z,11Z)/18:3(6Z,9Z,12Z)); PC(20:3(5Z,8Z,11Z)/18:3(9Z,12Z,15Z)); PC(20:3(5Z,8Z,11Z)/18:4(6Z,9Z,12Z,15Z)); PC(20:3(5Z,8Z,11Z)/20:0); PC(20:3(5Z,8Z,11Z)/20:1(11Z)); PC(20:3(5Z,8Z,11Z)/20:2(11Z,14Z)); PC(20:3(5Z,8Z,11Z)/20:3(5Z,8Z,11Z)); PC(20:3(5Z,8Z,11Z)/20:3(8Z,11Z,14Z)); PC(20:3(5Z,8Z,11Z)/20:4(5Z,8Z,11Z,14Z)); PC(20:3(5Z,8Z,11Z)/20:4(8Z,11Z,14Z,17Z)); PC(20:3(5Z,8Z,11Z)/20:5(5Z,8Z,11Z,14Z,17Z)); PC(20:3(5Z,8Z,11Z)/22:0); PC(20:3(5Z,8Z,11Z)/22:1(13Z)); PC(20:3(5Z,8Z,11Z)/22:2(13Z,16Z)); PC(20:3(5Z,8Z,11Z)/22:4(7Z,10Z,13Z,16Z)); PC(20:3(5Z,8Z,11Z)/22:5(4Z,7Z,10Z,13Z,16Z)); PC(20:3(5Z,8Z,11Z)/22:5(7Z,10Z,13Z,16Z,19Z)); PC(20:3(5Z,8Z,11Z)/22:6(4Z,7Z,10Z,13Z,16Z,19Z)); PC(20:3(5Z,8Z,11Z)/24:0); PC(20:3(5Z,8Z,11Z)/24:1(15Z)); PC(20:3(5Z,8Z,11Z)/P-16:0); PC(20:3(5Z,8Z,11Z)/P-18:0); PC(20:3(5Z,8Z,11Z)/P-18:1(11Z)); PC(20:3(5Z,8Z,11Z)/P-18:1(9Z)); PC(20:3(8Z,11Z,14Z)/14:0); PC(20:3(8Z,11Z,14Z)/14:1(9Z)); PC(20:3(8Z,11Z,14Z)/15:0); PC(20:3(8Z,11Z,14Z)/16:0); PC(20:3(8Z,11Z,14Z)/16:1(9Z)); PC(20:3(8Z,11Z,14Z)/18:0); PC(20:3(8Z,11Z,14Z)/18:1(11Z)); PC(20:3(8Z,11Z,14Z)/18:1(9Z)); PC(20:3(8Z,11Z,14Z)/18:2(9Z,12Z)); PC(20:3(8Z,11Z,14Z)/18:3(6Z,9Z,12Z)); PC(20:3(8Z,11Z,14Z)/18:3(9Z,12Z,15Z)); PC(20:3(8Z,11Z,14Z)/18:4(6Z,9Z,12Z,15Z)); PC(20:3(8Z,11Z,14Z)/20:0); PC(20:3(8Z,11Z,14Z)/20:2(11Z,14Z)); PC(20:3(8Z,11Z,14Z)/20:3(5Z,8Z,11Z)); PC(20:3(8Z,11Z,14Z)/20:3(8Z,11Z,14Z)); PC(20:3(8Z,11Z,14Z)/20:4(5Z,8Z,11Z,14Z)); PC(20:3(8Z,11Z,14Z)/20:4(8Z,11Z,14Z,17Z)); PC(20:3(8Z,11Z,14Z)/20:5(5Z,8Z,11Z,14Z,17Z)); PC(20:3(8Z,11Z,14Z)/22:0); PC(20:3(8Z,11Z,14Z)/22:1(13Z)); PC(20:3(8Z,11Z,14Z)/22:2(13Z,16Z)); PC(20:3(8Z,11Z,14Z)/22:4(7Z,10Z,13Z,16Z)); PC(20:3(8Z,11Z,14Z)/22:5(4Z,7Z,10Z,13Z,16Z)); PC(20:3(8Z,11Z,14Z)/22:5(7Z,10Z,13Z,16Z,19Z)); PC(20:3(8Z,11Z,14Z)/22:6(4Z,7Z,10Z,13Z,16Z,19Z)); PC(20:3(8Z,11Z,14Z)/24:0); PC(20:3(8Z,11Z,14Z)/24:1(15Z)); PC(20:3(8Z,11Z,14Z)/P-16:0); PC(20:3(8Z,11Z,14Z)/P-18:0); PC(20:3(8Z,11Z,14Z)/P-18:1(11Z)); PC(20:3(8Z,11Z,14Z)/P-18:1(9Z)); PC(20:4(5Z,8Z,11Z,14Z)/14:0); PC(20:4(5Z,8Z,11Z,14Z)/14:1(9Z)); PC(20:4(5Z,8Z,11Z,14Z)/15:0); PC(20:4(5Z,8Z,11Z,14Z)/16:0); PC(20:4(5Z,8Z,11Z,14Z)/16:1(9Z)); PC(20:4(5Z,8Z,11Z,14Z)/18:0); PC(20:4(5Z,8Z,11Z,14Z)/18:1(11Z)); PC(20:4(5Z,8Z,11Z,14Z)/18:1(9Z)); PC(20:4(5Z,8Z,11Z,14Z)/18:2(9Z,12Z)); PC(20:4(5Z,8Z,11Z,14Z)/18:3(6Z,9Z,12Z)); PC(20:4(5Z,8Z,11Z,14Z)/18:3(9Z,12Z,15Z)); PC(20:4(5Z,8Z,11Z,14Z)/18:4(6Z,9Z,12Z,15Z)); PC(20:4(5Z,8Z,11Z,14Z)/20:0); PC(20:4(5Z,8Z,11Z,14Z)/20:1(11Z)); PC(20:4(5Z,8Z,11Z,14Z)/20:2(11Z,14Z)); PC(20:4(5Z,8Z,11Z,14Z)/20:3(5Z,8Z,11Z)); PC(20:4(5Z,8Z,11Z,14Z)/20:3(8Z,11Z,14Z)); PC(20:4(5Z,8Z,11Z,14Z)/20:4(5Z,8Z,11Z,14Z)); PC(20:4(5Z,8Z,11Z,14Z)/20:4(8Z,11Z,14Z,17Z)); PC(20:4(5Z,8Z,11Z,14Z)/20:5(5Z,8Z,11Z,14Z,17Z)); PC(20:4(5Z,8Z,11Z,14Z)/22:0); PC(20:4(5Z,8Z,11Z,14Z)/22:1(13Z)); PC(20:4(5Z,8Z,11Z,14Z)/22:2(13Z,16Z)); PC(20:4(5Z,8Z,11Z,14Z)/22:4(7Z,10Z,13Z,16Z)); PC(20:4(5Z,8Z,11Z,14Z)/22:5(4Z,7Z,10Z,13Z,16Z)); PC(20:4(5Z,8Z,11Z,14Z)/22:5(7Z,10Z,13Z,16Z,19Z)); PC(20:4(5Z,8Z,11Z,14Z)/22:6(4Z,7Z,10Z,13Z,16Z,19Z)); PC(20:4(5Z,8Z,11Z,14Z)/24:0); PC(20:4(5Z,8Z,11Z,14Z)/24:1(15Z)); PC(20:4(5Z,8Z,11Z,14Z)/P-16:0); PC(20:4(5Z,8Z,11Z,14Z)/P-18:0); PC(20:4(5Z,8Z,11Z,14Z)/P-18:1(11Z)); PC(20:4(5Z,8Z,11Z,14Z)/P-18:1(9Z)); PC(20:4(8Z,11Z,14Z,17Z)/14:0); PC(20:4(8Z,11Z,14Z,17Z)/14:1(9Z)); PC(20:4(8Z,11Z,14Z,17Z)/15:0); PC(20:4(8Z,11Z,14Z,17Z)/16:0); PC(20:4(8Z,11Z,14Z,17Z)/16:1(9Z)); PC(20:4(8Z,11Z,14Z,17Z)/18:0); PC(20:4(8Z,11Z,14Z,17Z)/18:1(11Z)); PC(20:4(8Z,11Z,14Z,17Z)/18:1(9Z)); PC(20:4(8Z,11Z,14Z,17Z)/18:2(9Z,12Z)); PC(20:4(8Z,11Z,14Z,17Z)/18:3(6Z,9Z,12Z)); PC(20:4(8Z,11Z,14Z,17Z)/18:3(9Z,12Z,15Z)); PC(20:4(8Z,11Z,14Z,17Z)/18:4(6Z,9Z,12Z,15Z)); PC(20:4(8Z,11Z,14Z,17Z)/20:0); PC(20:4(8Z,11Z,14Z,17Z)/20:1(11Z)); PC(20:4(8Z,11Z,14Z,17Z)/20:2(11Z,14Z)); PC(20:4(8Z,11Z,14Z,17Z)/20:3(5Z,8Z,11Z)); PC(20:4(8Z,11Z,14Z,17Z)/20:3(8Z,11Z,14Z)); PC(20:4(8Z,11Z,14Z,17Z)/20:4(5Z,8Z,11Z,14Z)); PC(20:4(8Z,11Z,14Z,17Z)/20:4(8Z,11Z,14Z,17Z)); PC(20:4(8Z,11Z,14Z,17Z)/20:5(5Z,8Z,11Z,14Z,17Z)); PC(20:4(8Z,11Z,14Z,17Z)/22:0); PC(20:4(8Z,11Z,14Z,17Z)/22:1(13Z)); PC(20:4(8Z,11Z,14Z,17Z)/22:2(13Z,16Z)); PC(20:4(8Z,11Z,14Z,17Z)/22:4(7Z,10Z,13Z,16Z)); PC(20:4(8Z,11Z,14Z,17Z)/22:5(4Z,7Z,10Z,13Z,16Z)); PC(20:4(8Z,11Z,14Z,17Z)/22:5(7Z,10Z,13Z,16Z,19Z)); PC(20:4(8Z,11Z,14Z,17Z)/22:6(4Z,7Z,10Z,13Z,16Z,19Z)); PC(20:4(8Z,11Z,14Z,17Z)/24:0); PC(20:4(8Z,11Z,14Z,17Z)/24:1(15Z)); PC(20:4(8Z,11Z,14Z,17Z)/P-16:0); PC(20:4(8Z,11Z,14Z,17Z)/P-18:0); PC(20:4(8Z,11Z,14Z,17Z)/P-18:1(11Z)); PC(20:4(8Z,11Z,14Z,17Z)/P-18:1(9Z)); PC(20:5(5Z,8Z,11Z,14Z,17Z)/14:0); PC(20:5(5Z,8Z,11Z,14Z,17Z)/14:1(9Z)); PC(20:5(5Z,8Z,11Z,14Z,17Z)/15:0); PC(20:5(5Z,8Z,11Z,14Z,17Z)/16:0); PC(20:5(5Z,8Z,11Z,14Z,17Z)/16:1(9Z)); PC(20:5(5Z,8Z,11Z,14Z,17Z)/18:0); PC(20:5(5Z,8Z,11Z,14Z,17Z)/18:1(11Z)); PC(20:5(5Z,8Z,11Z,14Z,17Z)/18:1(9Z)); PC(20:5(5Z,8Z,11Z,14Z,17Z)/18:2(9Z,12Z)); PC(20:5(5Z,8Z,11Z,14Z,17Z)/18:3(6Z,9Z,12Z)); PC(20:5(5Z,8Z,11Z,14Z,17Z)/18:3(9Z,12Z,15Z)); PC(20:5(5Z,8Z,11Z,14Z,17Z)/18:4(6Z,9Z,12Z,15Z)); PC(20:5(5Z,8Z,11Z,14Z,17Z)/20:0); PC(20:5(5Z,8Z,11Z,14Z,17Z)/20:1(11Z)); PC(20:5(5Z,8Z,11Z,14Z,17Z)/20:2(11Z,14Z)); PC(20:5(5Z,8Z,11Z,14Z,17Z)/20:3(5Z,8Z,11Z)); PC(20:5(5Z,8Z,11Z,14Z,17Z)/20:3(8Z,11Z,14Z)); PC(20:5(5Z,8Z,11Z,14Z,17Z)/20:4(5Z,8Z,11Z,14Z)); PC(20:5(5Z,8Z,11Z,14Z,17Z)/20:4(8Z,11Z,14Z,17Z)); PC(20:5(5Z,8Z,11Z,14Z,17Z)/20:5(5Z,8Z,11Z,14Z,17Z)); PC(20:5(5Z,8Z,11Z,14Z,17Z)/22:0); PC(20:5(5Z,8Z,11Z,14Z,17Z)/22:1(13Z)); PC(20:5(5Z,8Z,11Z,14Z,17Z)/22:2(13Z,16Z)); PC(20:5(5Z,8Z,11Z,14Z,17Z)/22:4(7Z,10Z,13Z,16Z)); PC(20:5(5Z,8Z,11Z,14Z,17Z)/22:5(4Z,7Z,10Z,13Z,16Z)); PC(20:5(5Z,8Z,11Z,14Z,17Z)/22:5(7Z,10Z,13Z,16Z,19Z)); PC(20:5(5Z,8Z,11Z,14Z,17Z)/22:6(4Z,7Z,10Z,13Z,16Z,19Z)); PC(20:5(5Z,8Z,11Z,14Z,17Z)/24:0); PC(20:5(5Z,8Z,11Z,14Z,17Z)/24:1(15Z)); PC(20:5(5Z,8Z,11Z,14Z,17Z)/P-16:0); PC(20:5(5Z,8Z,11Z,14Z,17Z)/P-18:0); PC(20:5(5Z,8Z,11Z,14Z,17Z)/P-18:1(11Z)); PC(20:5(5Z,8Z,11Z,14Z,17Z)/P-18:1(9Z)); PC(22:0/14:0); PC(22:0/14:1(9Z)); PC(22:0/15:0); PC(22:0/16:0); PC(22:0/16:1(9Z)); PC(22:0/18:0); PC(22:0/18:1(11Z)); PC(22:0/18:1(9Z)); PC(22:0/18:2(9Z,12Z)); PC(22:0/18:3(6Z,9Z,12Z)); PC(22:0/18:3(9Z,12Z,15Z)); PC(22:0/18:4(6Z,9Z,12Z,15Z)); PC(22:0/20:0); PC(22:0/20:1(11Z)); PC(22:0/20:2(11Z,14Z)); PC(22:0/20:3(5Z,8Z,11Z)); PC(22:0/20:3(8Z,11Z,14Z)); PC(22:0/20:4(5Z,8Z,11Z,14Z)); PC(22:0/20:4(8Z,11Z,14Z,17Z)); PC(22:0/20:5(5Z,8Z,11Z,14Z,17Z)); PC(22:0/22:0); PC(22:0/22:1(13Z)); PC(22:0/22:2(13Z,16Z)); PC(22:0/22:4(7Z,10Z,13Z,16Z)); PC(22:0/22:5(4Z,7Z,10Z,13Z,16Z)); PC(22:0/22:5(7Z,10Z,13Z,16Z,19Z)); PC(22:0/22:6(4Z,7Z,10Z,13Z,16Z,19Z)); PC(22:0/24:0); PC(22:0/24:1(15Z)); PC(22:0/P-16:0); PC(22:0/P-18:0); PC(22:0/P-18:1(11Z)); PC(22:0/P-18:1(9Z)); PC(22:1(13Z)/14:0); PC(22:1(13Z)/14:1(9Z)); PC(22:1(13Z)/15:0); PC(22:1(13Z)/16:0); PC(22:1(13Z)/16:1(9Z)); PC(22:1(13Z)/18:0); PC(22:1(13Z)/18:1(9Z)); PC(22:1(13Z)/18:2(9Z,12Z)); PC(22:1(13Z)/18:3(6Z,9Z,12Z)); PC(22:1(13Z)/18:3(9Z,12Z,15Z)); PC(22:1(13Z)/18:4(6Z,9Z,12Z,15Z)); PC(22:1(13Z)/20:0); PC(22:1(13Z)/20:1(11Z)); PC(22:1(13Z)/20:2(11Z,14Z)); PC(22:1(13Z)/20:3(5Z,8Z,11Z)); PC(22:1(13Z)/20:3(8Z,11Z,14Z)); PC(22:1(13Z)/20:4(5Z,8Z,11Z,14Z)); PC(22:1(13Z)/20:4(8Z,11Z,14Z,17Z)); PC(22:1(13Z)/20:5(5Z,8Z,11Z,14Z,17Z)); PC(22:1(13Z)/22:0); PC(22:1(13Z)/22:1(13Z)); PC(22:1(13Z)/22:2(13Z,16Z)); PC(22:1(13Z)/22:4(7Z,10Z,13Z,16Z)); PC(22:1(13Z)/22:5(4Z,7Z,10Z,13Z,16Z)); PC(22:1(13Z)/22:5(7Z,10Z,13Z,16Z,19Z)); PC(22:1(13Z)/22:6(4Z,7Z,10Z,13Z,16Z,19Z)); PC(22:1(13Z)/24:0)